iBsu1147_modify-checkpoint (tibbdc/ecBSU1): Cysteine Metabolism
Organism: Bacillus subtilis subsp. subtilis str. 168
8 reactions and 10 genes.
The model file names no subsystems; reactions are grouped by the subsystem or pathway that their identifiers have in BiGG, VMH, KEGG or MetaCyc, so a group may be only a fragment of its pathway.

1. Adenylylsulfate kinase (EC 2.7.1.25) (ADSK)
   Adenylyl sulfate + ATP -> ADP + 3'-Phosphoadenylyl sulfate  (cytosol)
   Genes: yisZ or cysC

2. Adenylyl-sulfate reductase [thioredoxin] (EC 1.8.4.10)|Phosphoadenylyl-sulfate reductase [thioredoxin] (EC 1.8.4.8) (PAPSR)
   3'-Phosphoadenylyl sulfate + Reduced thioredoxin -> Adenosine 3',5'-bisphosphate + Sulfite + Oxidized thioredoxin  (cytosol)
   Genes: cysH or yitB

3. 3',5'-bisphosphate nucleotidase (BPNT), EC 3.1.3.7, 3.1.3.97
   H2O + Adenosine 3',5'-bisphosphate -> AMP + H+ + Orthophosphate  (cytosol)

4. Sulfite reductase [NADPH] hemoprotein beta-component (EC 1.8.1.2);Sulfite reductase [NADPH] flavoprotein alpha-component (EC 1.8.1.2)(BSU33440) (SULR)
   4 H+ + 3 NADPH + Sulfite -> 3 H2O + Hydrogen sulfide + 3 NADP+  (cytosol)
   Genes: cysI and cysJ

5. Cysteine synthase (EC 2.5.1.47) (CYSS_2)
   O-Acetyl-L-serine + Hydrogen sulfide -> Acetate + L-Cysteine + H+  (cytosol)
   Genes: ytkP or cysK

6. Cysteine synthase (EC 2.5.1.47) (CYSS_trdrd)
   O-Acetyl-L-serine + Reduced thioredoxin + Thiosulfate <-> Acetate + L-Cysteine + Sulfite + Oxidized thioredoxin  (cytosol)
   Genes: cysK or ytkP

7. Cystathionine beta-lyase (EC 4.4.1.8) (CYSDS)
   L-Cysteine + H2O -> Hydrogen sulfide + NH3 + Pyruvate  (cytosol)
   Genes: metC

8. Serine acetyltransferase (EC 2.3.1.30) (SERAT)
   Acetyl-CoA + L-Serine -> O-Acetyl-L-serine + CoA  (cytosol)
   Genes: cysE

Genes: yisZ, cysC, cysE, metC, cysI, cysJ, ytkP, cysK, cysH, yitB